One subsystem of Path2Models BMID000000142803, a genome-scale metabolic model of Candidatus Kinetoplastibacterium desouzaii TCC079E: 4 reactions and 4 genes.
The model assigns no subsystems; reactions are grouped by the KEGG pathway of their KEGG reaction, so a group may be only a fragment of its pathway. Arrows are two-way because the pipeline did not curate directions.

- 3,4-dihydroxyphenylethyleneglycol + NAD(+) ⇌ H(+) + NADH(2-) + 3,4-dihydroxymandelaldehyde in the intracellular. 3,4-dihydroxyphenylethyleneglycol:NAD+ oxidoreductase (EC 1.1.1.1), encoded by CDSE_0605.
- 2-oxoglutarate + L-tyrosine zwitterion ⇌ 3-(4-hydroxyphenyl)pyruvate + L-glutamate in the intracellular. L-tyrosine:2-oxoglutarate aminotransferase (EC 2.6.1.1, 2.6.1.5, 2.6.1.57, 2.6.1.9), encoded by CDSE_0229 or CDSE_0700 or CDSE_0486.
- H(+) + H2O + dioxygen + L-tyrosine zwitterion ⇌ H(+) + NH4(+) + 3-(4-hydroxyphenyl)pyruvate + hydrogen peroxide in the intracellular. L-Tyrosine:oxygen oxidoreductase (deaminating) (EC 1.4.3.2), encoded by CDSE_0229 or CDSE_0486 or CDSE_0700.
- pyruvate + L-tyrosine zwitterion ⇌ 3-(4-hydroxyphenyl)pyruvate + L-alanine zwitterion in the intracellular. L-tyrosine:pyruvate aminotransferase (EC 2.6.1.58), encoded by CDSE_0229 or CDSE_0486 or CDSE_0700.

Genes: CDSE_0605, CDSE_0229, CDSE_0700, CDSE_0486

Subsystem: Tyrosine metabolism